One subsystem of Lactobacillus sp. UBA5814 (Tjmoutinho/Lactobacillus), a genome-scale metabolic model of Lactobacillus sp. UBA5814: 27 reactions and 17 genes.
The model file names no subsystems; reactions are grouped by the subsystem or pathway that their identifiers have in BiGG, VMH, KEGG or MetaCyc, so a group may be only a fragment of its pathway.

1. ATP phosphohydrolase (protein-secreting), EC 3.6.1.15, 3.6.1.3, 3.6.1.5
   H2O + ATP → ADP + Phosphate + H+  (cytosol)
   Genes: 1946730_._3_._peg_._554

2. guanosine-3',5'-bis(diphosphate) 3'-diphosphohydrolase, EC 3.1.7.2
   H2O + Guanosine 3',5'-bis(diphosphate) → PPi + GDP  (cytosol)
   Genes: 1946730_._3_._peg_._801

3. 2'-Deoxyguanosine 5'-triphosphate:oxydized-thioredoxin 2'-oxidoreductase, EC 1.17.4.2
   GTP + trdrd → H2O + dGTP + trdox  (cytosol)
   Genes: 1946730_._3_._peg_._117 or 1946730_._3_._peg_._709

4. rxn04457
   5-Hydroxy-2-oxo-4-ureido-2,5-dihydro-1H-imidazole-5-carboxylate → CO2 + (R)-Allantoin  (cytosol)

5. ATP:deoxyguanosine 5'-phosphotransferase, EC 2.7.1.113
   ATP + Deoxyguanosine ⇌ ADP + H+ + dGMP  (cytosol)
   Genes: ((1946730_._3_._peg_._1133 or 1946730_._3_._peg_._1134) and (1946730_._3_._peg_._1133 or 1946730_._3_._peg_._1134)) or (1946730_._3_._peg_._1133 or 1946730_._3_._peg_._1134)

6. ATP:(d)GMP phosphotransferase, EC 2.7.4.12, 2.7.4.8
   ATP + H+ + dGMP ⇌ ADP + dGDP  (cytosol)
   Genes: 1946730_._3_._peg_._1118 or 1946730_._3_._peg_._1118

7. Adenosine ribohydrolase, EC 3.2.2.1, 3.2.2.7, 3.2.2.8
   H2O + Adenosine ⇌ D-Ribose + Adenine  (cytosol)
   Genes: 1946730_._3_._peg_._1008

8. Xanthosine ribohydrolase, EC 3.2.2.1, 3.2.2.8
   H2O + Xanthosine ⇌ D-Ribose + XAN  (cytosol)
   Genes: 1946730_._3_._peg_._1008

9. Inosine ribohydrolase, EC 3.2.2.1, 3.2.2.2, 3.2.2.8
   H2O + Inosine ⇌ D-Ribose + HYXN  (cytosol)
   Genes: 1946730_._3_._peg_._1008

10. Guanosine ribohydrolase, EC 3.2.2.1, 3.2.2.8
   H2O + Guanosine ⇌ D-Ribose + Guanine  (cytosol)
   Genes: 1946730_._3_._peg_._1008

11. GMP:diphosphate 5-phospho-alpha-D-ribosyltransferase, EC 2.4.2.22, 2.4.2.7, 2.4.2.8
   PRPP + Guanine → PPi + H+ + GMP  (cytosol)
   Genes: 1946730_._3_._peg_._174

12. ATP:GMP phosphotransferase, EC 2.7.4.8
   ATP + H+ + GMP ⇌ ADP + GDP  (cytosol)
   Genes: 1946730_._3_._peg_._1118 or 1946730_._3_._peg_._1118

13. Guanine aminohydrolase, EC 3.5.4.3
   H2O + H+ + Guanine → NH3 + XAN  (cytosol)
   Genes: 1946730_._3_._peg_._962

14. XMP:pyrophosphate phosphoribosyltransferase, EC 2.4.2.22, 2.4.2.8
   PRPP + XAN → PPi + H+ + XMP  (cytosol)
   Genes: 1946730_._3_._peg_._174 or 1946730_._3_._peg_._384

15. IMP:NAD+ oxidoreductase, EC 1.1.1.205
   H2O + NAD + IMP ⇌ NADH + H+ + XMP  (cytosol)
   Genes: 1946730_._3_._peg_._354

16. IMP:diphosphate phospho-D-ribosyltransferase, EC 2.4.2.8
   PRPP + HYXN → PPi + H+ + IMP  (cytosol)
   Genes: 1946730_._3_._peg_._174

17. AMP:diphosphate phospho-D-ribosyltransferase, EC 2.4.2.7, 2.4.2.8
   PRPP + Adenine → PPi + AMP + H+  (cytosol)
   Genes: 1946730_._3_._peg_._769

18. ADPribose ribophosphohydrolase, EC 3.6.1.-, 3.6.1.13, 3.6.1.21
   H2O + ADPribose → AMP + 2 H+ + ribose-5-phosphate  (cytosol)
   Genes: 1946730_._3_._peg_._1040

19. ATP:deoxyadenosine 5'-phosphotransferase, EC 2.7.1.76
   ATP + Deoxyadenosine ⇌ ADP + H+ + dAMP  (cytosol)
   Genes: (1946730_._3_._peg_._1133 or 1946730_._3_._peg_._1134) and (1946730_._3_._peg_._1133 or 1946730_._3_._peg_._1134)

20. ATP:GTP 3'-diphosphotransferase, EC 2.7.6.5
   ATP + GTP ⇌ AMP + 2 H+ + Guanosine 5'-triphosphate,3'-diphosphate  (cytosol)
   Genes: 1946730_._3_._peg_._801 or 1946730_._3_._peg_._218

21. 2',3'-Cyclic AMP 3'-nucleotidohydrolase, EC 3.1.4.16
   H2O + 2',3'-Cyclic AMP → H+ + 3'-AMP  (cytosol)
   Genes: 1946730_._3_._peg_._1000

22. 2',3'-Cyclic GMP 3'-nucleotidohydrolase, EC 3.1.4.16
   H2O + 2',3'-Cyclic GMP → H+ + Gp  (cytosol)
   Genes: 1946730_._3_._peg_._1000

23. ATP:carbamate phosphotransferase, EC 2.7.2.2
   ATP + CO2 + NH3 ⇌ ADP + 2 H+ + Carbamoylphosphate  (cytosol)
   Genes: 1946730_._3_._peg_._139

24. Deoxyadenosine aminohydrolase, EC 3.5.4.4
   H2O + H+ + Deoxyadenosine → NH3 + Deoxyinosine  (cytosol)
   Genes: 1946730_._3_._peg_._962

25. Adenosine aminohydrolase, EC 3.5.4.4
   H2O + H+ + Adenosine → NH3 + Inosine  (cytosol)
   Genes: 1946730_._3_._peg_._962

26. 2'-Deoxyadenosine 5'-triphosphate:oxydized-thioredoxin 2'-oxidoreductase, EC 1.17.4.2
   ATP + trdrd → H2O + dATP + trdox  (cytosol)
   Genes: 1946730_._3_._peg_._117 or 1946730_._3_._peg_._709

27. dGTP triphosphohydrolase, EC 3.1.5.1
   Deoxyguanosine + Triphosphate → H2O + dGTP  (cytosol)

Subsystem: Purine metabolism